# Novobiocin biosynthesis - Chryseobacterium sp. T16E-39
KEGG pathway chry00401
Organism: Chryseobacterium sp. T16E-39 (Prokaryotes > Bacteria > Bacteroidota > Chryseobacterium)
Projected from a reference pathway through KEGG orthologs, so not all of it need apply to this organism.
Class: Metabolism > Biosynthesis of other secondary metabolites

Reactions
* L-Tyrosine <=> 3-(4-Hydroxyphenyl)pyruvate. L-Tyrosine + 2-Oxoglutarate <=> 3-(4-Hydroxyphenyl)pyruvate + L-Glutamate (R00734, EC 2.6.1.1, 2.6.1.9). Catalysed by aspartate aminotransferase: CEY12_10485, CEY12_04675, CEY12_02095; histidinol-phosphate aminotransferase: hisC (CEY12_02900).
* Prephenate => 3-(4-Hydroxyphenyl)pyruvate. Prephenate + NAD+ <=> 3-(4-Hydroxyphenyl)pyruvate + CO2 + NADH + H+ (R01728, EC 1.3.1.12). Catalysed by prephenate dehydrogenase: CEY12_20945.
